Glucosinolate biosynthesis in Corynebacterium ulcerans 809
Subsystem of Path2Models BMID000000142698, a genome-scale metabolic model of Corynebacterium ulcerans 809. It holds 3 reactions and 2 genes.
The model assigns no subsystems; reactions are grouped by the KEGG pathway of their KEGG reaction, so a group may be only a fragment of its pathway. Arrows are two-way because the pipeline did not curate directions.

reaction | equation | compartment | EC | gene rule | PMID
MNXR32586_i: L-Valine:2-oxoglutarate aminotransferase | 3-methyl-2-oxobutanoate + L-glutamate <-> L-valine zwitterion + 2-oxoglutarate | intracellular | 2.6.1.42, 2.6.1.6 | CULC809_RS07860 or CULC809_RS10255 | -
MNXR31743_i: L-Isoleucine:2-oxoglutarate aminotransferase | 2-oxoglutarate + L-isoleucine zwitterion <-> (S)-3-methyl-2-oxovalerate + L-glutamate | intracellular | 2.6.1.42, 2.6.1.67 | CULC809_RS07860 | -
MNXR31792_i: L-Leucine:2-oxoglutarate aminotransferase | 4-methyl-2-oxopentanoate + L-glutamate <-> L-leucine zwitterion + 2-oxoglutarate | intracellular | 2.6.1.42, 2.6.1.6, 2.6.1.67 | CULC809_RS07860 | -